One subsystem of AGORA 1.03 Weissella paramesenteroides ATCC 33313, a genome-scale metabolic model of Weissella paramesenteroides ATCC 33313: 9 reactions and 12 genes.

reaction | equation | compartment | EC | gene rule | PMID
5aizc decarboxylase | 5-amino-1-(5-phospho-D-ribosyl)imidazole-4-carboxylate + H+ → 5-amino-1-(5-phospho-D-ribosyl)imidazole + CO2 | cytosol | - | 585506.3.peg.1356 or (585506.3.peg.1479 and 585506.3.peg.1480) | -
adenosine hydrolase | Adenosine + H2O → Adenine + D-ribose | cytosol | 3.2.2.1, 3.2.2.7, 3.2.2.8 | 585506.3.peg.1043 or 585506.3.peg.1486 or (585506.3.peg.734 and 585506.3.peg.735) | -
allantoate amidinohydrolase decarboxylating | allantoate + H2O + 2 H+ → CO2 + Ammonium + Ureidoglycine | cytosol | - | 585506.3.peg.1107 | -
Ureidoglycine aminohydrolase | H2O + Ureidoglycine ⇌ Ammonium + (-)-Ureidoglycolate | cytosol | - | 585506.3.peg.1107 | -
R06605 (unclear reaction, KEGG) | 5-Hydroxy-2-oxo-4-ureido-2,5-dihydro-1H-imidazole-5-carboxylate + H+ → (R)-Allantoin + CO2 | cytosol | - | - | -
2-oxo-4-hydroxy-4-carboxy-5-ureidoimidazoline decarboxylase | 5-Hydroxy-2-oxo-4-ureido-2,5-dihydro-1H-imidazole-5-carboxylate + H+ → Allantoin + CO2 | cytosol | - | - | -
RE3352C | 5-Hydroxyisourate + H2O ⇌ Allantoin + CO2 | cytosol | - | - | -
Guanine Deaminase | Guanine + H2O + H+ → Ammonium + Xanthine | cytosol | 3.5.4.3 | 585506.3.peg.1038 | -
xanthine phosphoribosyltransferase | 5-Phospho-alpha-D-ribose 1-diphosphate + Xanthine → Diphosphate + Xanthosine 5-phosphate | cytosol | 2.4.2.22, 2.4.2.8 | 585506.3.peg.1374 or 585506.3.peg.1577 or 585506.3.peg.1820 | -

Subsystem: Purine catabolism